714.700 (emmamglass/ProbioticsAndWomensHealth): Selenocompound metabolism
Organism: Aggregatibacter actinomycetemcomitans
9 reactions and 21 genes.
The model file names no subsystems; reactions are grouped by the subsystem or pathway that their identifiers have in BiGG, VMH, KEGG or MetaCyc, so a group may be only a fragment of its pathway.
Identifiers like nio:NITINOP_1277 are KEGG genes, often of other species, which seem to stand in for this genome's matching genes.

1. ATP:selenate adenylyltransferase, EC 2.7.7.4
   Selenate + ATP <=> PPi + Adenylylselenate  (cytosol)
   Genes: nio:NITINOP_1277 or bbet:F8237_20105 or fmy:HO273_03370 or gao:A2G06_08380 or alus:STSP2_00020 or ksc:CD178_02331 or mph:MLP_23340

2. Hydrogen selenide:NADP+ oxidoreductase, EC 1.8.1.-, 1.8.1.9
   Selenite + 3 NADPH + 4 H+ <=> Selenide + 3 H2O + 3 NADP  (cytosol)
   Genes: ipo:Ilyop_2474 or mcht:MCHIJ_41150 or mab:MAB_2739c or aat:D11S_1684 or tfa:BW733_11380

3. Selenide,Water Dikinase, EC 2.7.9.3
   H2O + ATP + Selenide <=> Phosphate + AMP + H+ + Selenophosphate  (cytosol)
   Genes: aao:ANH9381_1552 or fmr:Fuma_01201

4. Selenocysteine synthase, EC 2.9.1.1
   Selenophosphate + L-Seryl-tRNA(Sec) <=> L-Selenocysteinyl-tRNA(Sec) + Phosphate + 2 H+  (cytosol)
   Genes: aat:D11S_0743

5. methaneselenol:NADP+ oxidoreductase, EC 1.8.1.9
   Methylselenic acid + 2 NADPH + 3 H+ <=> Methaneselenol + 2 H2O + 2 NADP  (cytosol)
   Genes: ipo:Ilyop_2474 or mcht:MCHIJ_41150 or mab:MAB_2739c or aat:D11S_1684 or tfa:BW733_11380

6. Selenomethionine methanethiol-lyase (deaminating), EC 4.4.1.1, 4.4.1.11
   Selenomethionine + H2O <=> Methaneselenol + NH3 + 2-Oxobutyrate  (cytosol)
   Genes: cbi:CLJ_B0032

7. O-phosphorylhomoserine phosphate-lyase (adding selenocysteine), EC 2.5.1.48
   O-Phosphorylhomoserine + Selenocysteine <=> Phosphate + Selenocystathionine  (cytosol)
   Genes: aat:D11S_1900

8. Selenocystathionine L-homocysteine-lyase (deaminating), EC 4.4.1.8
   Selenocystathionine + H2O <=> NH3 + Pyruvate + Selenohomocysteine  (cytosol)
   Genes: aat:D11S_0342 or aat:D11S_0917

9. 5-methyltetrahydropteroyltri-L-glutamate:L-selenohomocysteine Se-methyltransferase, EC 2.1.1.13, 2.1.1.14
   5-Methyltetrahydropteroyltri-L-glutamate + Selenohomocysteine <=> Tetrahydropteroyltri-L-glutamate + Selenomethionine  (cytosol)
   Genes: daa:AKL17_2636 or aat:D11S_1636